bin_41 (msysbio/microbetag): glycine biosynthesis II
Organism: an organism or community that the file does not name
3 reactions.
The model file names no subsystems; reactions are grouped by the subsystem or pathway that their identifiers have in BiGG, VMH, KEGG or MetaCyc, so a group may be only a fragment of its pathway.

- DIHYDROLIPOYL-GCVH + NAD → PROTEIN-LIPOYLLYSINE + NADH + H+ in the cytosol. RXN-8629 (EC 1.8.1.4), no gene assigned.
- Glycine + H+ + PROTEIN-LIPOYLLYSINE → CO2 + AMINOMETHYLDIHYDROLIPOYL-GCVH in the cytosol. glycine:H-protein-lipoyllysine oxidoreductase (decarboxylating, acceptor-amino-methylating) (EC 1.4.4.2), no gene assigned.
- AMINOMETHYLDIHYDROLIPOYL-GCVH + Tetrahydrofolate → NH3 + 5-10-Methylenetetrahydrofolate + DIHYDROLIPOYL-GCVH in the cytosol. [protein]-8-S-aminomethyldihydrolipoyllysine:tetrahydrofolate aminomethyltransferase (ammonia-forming) (EC 2.1.2.10), no gene assigned.